Phenylalanine metabolism in Yarrowia lipolytica
Subsystem of Genome-scale model of Yarrowia lipolytica W29 (yhong075-sketch/iyali26_gem), a genome-scale metabolic model of Yarrowia lipolytica. It holds 5 reactions and 10 genes.

1. 2-phenylacetamide amidohydrolase, EC 3.5.1.4
   H2O + 2 → ammonium + Phenylacetic_acid  (cytoplasm)
   Genes: YALI1_E41276g [YALI1E41276g] or YALI1_F21875g [YALI1F21875g]

2. Phenethylamine:oxygen oxidoreductase (deaminating), EC 1.4.3.-
   H2O + oxygen + Phenethylamine ⇌ ammonium + hydrogen peroxide + phenylacetaldehyde  (cytoplasm)
   Genes: YALI1_C25512g [YALI1C25512g] or YALI1_C31510g [YALI1C31510g]

3. Phenylacetaldehyde:NAD+ oxidoreductase, EC 1.2.1.19, 1.2.1.3, 1.2.1.5, 1.2.1.39
   H2O + NAD + phenylacetaldehyde → 2 H+_p+1 + NADH + Phenylacetic acid  (cytoplasm)
   Genes: YALI1_D10197g [YALI1D10197g] or YALI1_F06858g [YALI1F06858g]

4. phenylpyruvate decarboxylase, EC 4.1.1.43, 2.2.1.6
   H+_p+1 + keto-phenylpyruvate → CO2 + phenylacetaldehyde  (cytoplasm)
   Genes: YALI1_D12832g [YALI1D12832g] or YALI1_C00293g [YALI1C00293g] or YALI1_D08884g [YALI1D08884g]

5. NO NAME
   H+_p+1 + oxygen + NADH + Phenylacetic acid → H2O + NAD + 2-Hydroxyphenylacetate  (cytoplasm)
   Genes: YALI1_F05415g [YALI1F05415g]

Genes: YALI1_D12832g, YALI1_C00293g, YALI1_D08884g, YALI1_E41276g, YALI1_F21875g, YALI1_C25512g, YALI1_C31510g, YALI1_F05415g, YALI1_D10197g, YALI1_F06858g